Path2Models BMID000000142676: Nicotinate and nicotinamide metabolism
Organism: Thermus oshimai JL-2
16 reactions and 13 genes.
The model assigns no subsystems; reactions are grouped by the KEGG pathway of their KEGG reaction, so a group may be only a fragment of its pathway. Arrows are two-way because the pipeline did not curate directions.

- H(+) + hydrogen peroxide + Iminoaspartate <=> dioxygen + L-aspartate(1-) in the intracellular. L-aspartate:oxygen oxidoreductase (EC 1.4.3.16), encoded by THEOS_RS05045. KEGG R00481.
- H(+) + H(+) + Iminoaspartate + NADPH <=> L-aspartate(1-) + NADP(+) in the intracellular. L-aspartate:NADP+ oxidoreductase (deaminating) (EC 1.4.1.21), encoded by THEOS_RS05045. KEGG R07407.
- H(+) + H(+) + NADH(2-) + Iminoaspartate <=> L-aspartate(1-) + NAD(+) in the intracellular. L-aspartate:NAD+ oxidoreductase (deaminating) (EC 1.4.1.21), encoded by THEOS_RS05045. KEGG R07410.
- H(+) + diphosphate(3-) + AMP + NAD(+) <=> NH4(+) + ATP + deamido-NAD(2-) in the intracellular. deamido-NAD+:ammonia ligase (AMP-forming) (EC 6.3.1.5, 6.3.5.1), encoded by THEOS_RS09550. KEGG R00189.
- H(+) + nicotinate beta-D-ribonucleotide + ATP <=> diphosphate(3-) + deamido-NAD(2-) in the intracellular. ATP:nicotinamide-nucleotide adenylyltransferase (EC 2.7.7.1, 2.7.7.18), encoded by nadD. KEGG R03005.
- H2O + ATP + deamido-NAD(2-) + L-glutamine zwitterion <=> H(+) + diphosphate(3-) + AMP + NAD(+) + L-glutamate in the intracellular. Deamido-NAD+:L-glutamine amido-ligase (AMP-forming) (EC 6.3.1.5, 6.3.5.1), encoded by THEOS_RS09550. KEGG R00257.
- H(+) + ATP + beta-nicotinamide D-ribonucleotide <=> diphosphate(3-) + NAD(+) in the intracellular. ATP:nicotinamide-nucleotide adenylyltransferase (EC 2.7.7.1, 2.7.7.18), encoded by nadD. KEGG R00137.
- NADPH + NAD(+) <=> NADH(2-) + NADP(+) in the intracellular. NADPH:NAD+ oxidoreductase (EC 1.6.1.1, 1.6.1.2), encoded by THEOS_RS10535 or THEOS_RS10540 or THEOS_RS10545. KEGG R00112.
- H(+) + NADP(+) + ADP <=> ATP + NAD(+) in the intracellular. ATP:NAD+ 2'-phosphotransferase (EC 2.7.1.23), encoded by THEOS_RS10535 or THEOS_RS10540 or THEOS_RS10545. KEGG R00104.
- 2 H(+) + 5-phosphoribosyl diphosphate + quinolinate(2-) <=> diphosphate(3-) + CO(2) + nicotinate beta-D-ribonucleotide in the intracellular. Nicotinate-nucleotide:pyrophosphate phosphoribosyltransferase (carboxylating) (EC 2.4.2.19), encoded by nadC. KEGG R03348.
- nicotinate beta-D-ribonucleotide + H2O <=> beta-D-ribosylnicotinate + phosphate in the intracellular. Nicotinate D-ribonucleotide phosphohydrolase (EC 3.1.3.5), encoded by THEOS_RS02545 or surE or surE. KEGG R03346.
- H(+) + nicotinate + alpha-D-ribose 1-phosphate(2-) <=> beta-D-ribosylnicotinate + phosphate in the intracellular. Nicotinate D-ribonucleoside:orthophosphate ribosyltransferase (EC 2.4.2.1), encoded by THEOS_RS03900 or THEOS_RS08880. KEGG R02295.
- H(+) + nicotinate + 5-phosphoribosyl diphosphate <=> diphosphate(3-) + nicotinate beta-D-ribonucleotide in the intracellular. Nicotinate D-ribonucleotide:diphosphate phosphoribosyltransferase (EC 2.4.2.11), encoded by THEOS_RS06685. KEGG R01724.
- Iminoaspartate + glycerone phosphate <=> 2 H2O + quinolinate(2-) + phosphate in the intracellular. glycerone phosphate:iminosuccinate alkyltransferase (cyclizing) (EC 2.5.1.72), encoded by nadA. KEGG R04292.
- H2O + beta-nicotinamide D-ribonucleotide <=> beta-nicotinamide D-riboside + phosphate in the intracellular. Nicotinamide ribonucleotide phosphohydrolase (EC 3.1.3.5), encoded by THEOS_RS02545 or surE or surE. KEGG R02323.
- H(+) + nicotinamide + alpha-D-ribose 1-phosphate(2-) <=> beta-nicotinamide D-riboside + phosphate in the intracellular. N-Ribosylnicotinamide:orthophosphate ribosyltransferase (EC 2.4.2.1), encoded by THEOS_RS03900 or THEOS_RS08880. KEGG R02294.